Methylibium_0 (cgj-tang/MAMBO_MCMC_run): Fructose and mannose metabolism
Organism: an organism or community that the file does not name
4 reactions and 5 genes.
The model file names no subsystems; reactions are grouped by the subsystem or pathway that their identifiers have in BiGG, VMH, KEGG or MetaCyc, so a group may be only a fragment of its pathway.

1. GDP-L-fucose:NADP+ 4-oxidoreductase (3,5-epimerizing), EC 1.1.1.271
   NADP + GDP-L-fucose ⇌ NADPH + H+ + GDP-4-dehydro-D-rhamnose  (cytosol_0)
   Genes: kb|g.1421.peg.1894

2. D-Fructose 1-phosphate D-glyceraldehyde-3-phosphate-lyase, EC 4.1.2.13
   D-fructose-1-phosphate ⇌ Glycerone-phosphate + D-Glyceraldehyde  (cytosol_0)
   Genes: kb|g.1421.peg.1093

3. D-Mannose 6-phosphate 1,6-phosphomutase, EC 5.4.2.8
   D-mannose-6-phosphate ⇌ D-Mannose1-phosphate  (cytosol_0)
   Genes: kb|g.1421.peg.1723

4. GDP:D-mannose-1-phosphate guanylyltransferase, EC 2.7.7.22
   GDP + D-Mannose1-phosphate ⇌ Phosphate + H+ + GDP-mannose  (cytosol_0)
   Genes: (kb|g.1421.peg.1517) or (kb|g.1421.peg.3642)

Genes: kb|g.1421.peg.1894, kb|g.1421.peg.1517, kb|g.1421.peg.3642, kb|g.1421.peg.1093, kb|g.1421.peg.1723